One subsystem of Path2Models BMID000000141495, a genome-scale metabolic model of Bifidobacterium animalis subsp. lactis (strain BB-12): 5 reactions and 5 genes.
The model assigns no subsystems; reactions are grouped by the KEGG pathway of their KEGG reaction, so a group may be only a fragment of its pathway. Arrows are two-way because the pipeline did not curate directions.

reaction | equation | compartment | EC | gene rule | PMID
1D-myo-inositol-3-phosphate lyase (isomerizing) | beta-D-glucose 6-phosphate(2-) <-> 1D-myo-inositol 3-phosphate(2-) | intracellular | 5.5.1.4 | BIF_00908 | -
1D-myo-Inositol 3-phosphate phosphohydrolase | H2O + 1D-myo-inositol 3-phosphate(2-) <-> myo-inositol + phosphate | intracellular | 3.1.3.25 | BIF_01342 | -
dTDPglucose 4,6-hydro-lyase | H2O + dTDP-4-dehydro-6-deoxy-alpha-D-glucose <-> dTDP-alpha-D-glucose | intracellular | 4.2.1.46 | BIF_01541 | -
dTTP:alpha-D-glucose-1-phosphate thymidylyltransferase | H(+) + diphosphate(3-) + dTDP-alpha-D-glucose <-> H(+) + dTTP(3-) + alpha-D-glucose 1-phosphate(2-) | intracellular | 2.7.7.24, 2.7.7.33 | BIF_01544 | -
alpha-D-Glucose 1-phosphate 1,6-phosphomutase | beta-D-glucose 6-phosphate(2-) <-> alpha-D-glucose 1-phosphate(2-) | intracellular | 5.4.2.2, 5.4.2.5 | BIF_01321 | -

Genes: BIF_01342, BIF_00908, BIF_01541, BIF_01544, BIF_01321

Subsystem: Streptomycin biosynthesis